Path2Models BMID000000142012: Carotenoid biosynthesis
Organism: Paenibacillus sp. (strain JDR-2)
4 reactions and 2 genes.
The model assigns no subsystems; reactions are grouped by the KEGG pathway of their KEGG reaction, so a group may be only a fragment of its pathway. Arrows are two-way because the pipeline did not curate directions.

- 2 Farnesyl diphosphate <=> diphosphate(3-) + presqualene diphosphate in the intracellular. farnesyl-diphosphate:farnesyl-diphosphate farnesyltransferase (EC 2.5.1.-, 2.5.1.103, 2.5.1.21, 2.5.1.96), encoded by Pjdr2_5389 or MetaCyc_GH5H_5492_MONOMER. KEGG R00702.
- diphosphate(3-) + all-trans-phytoene <=> (1R,2R,3R)-prephytoene diphosphate in the intracellular. prephytoene diphosphate:geranylgeranyl-diphosphate geranylgeranyltransferase (EC 2.5.1.32, 2.5.1.99), encoded by MetaCyc_GH5H_5492_MONOMER. KEGG R07270.
- diphosphate(3-) + 15-cis-phytoene <=> (1R,2R,3R)-prephytoene diphosphate in the intracellular. prephytoene diphosphate:geranylgeranyl-diphosphate geranylgeranyltransferase (EC 2.5.1.32), encoded by MetaCyc_GH5H_5492_MONOMER. KEGG R04218.
- 2 Geranylgeranyl diphosphate <=> diphosphate(3-) + (1R,2R,3R)-prephytoene diphosphate in the intracellular. Geranylgeranyl-diphosphate:geranylgeranyl-diphosphate geranylgeranyltransferase (EC 2.5.1.32, 2.5.1.99), no gene assigned. KEGG R02065.